AGORA2 Escherichia coli O104 H4 str 11 02318: Fatty acid synthesis
Organism: Escherichia coli O104 H4 str 11 02318
132 reactions and 11 genes.

reaction | equation | compartment | EC | gene rule | PMID
10-methyl-trans-undec-2-enoyl-ACPNAD+ oxidoreductase (A-specific) | 10-methyl-trans-undec-2-enoyl-ACP + H+ + NADH → 10-methyl-undecanoyl-ACP + NAD+ | cytosol | 1.3.1.9 | BAE66_RS01965 | -
10-methyl-undecanoyl-ACPmalonyl-[acyl-carrier-protein] C-acyltransferase (decarboxylating) | 10-methyl-undecanoyl-ACP + H+ + Malonyl-[acyl-carrier protein] → 12-methyl-3-oxo-tridecanoyl-ACP + acyl carrier protein + CO2 | cytosol | 2.3.1.41 | BAE66_RS00680 and BAE66_RS00660 | -
12-methyl-3-oxo-tridecanoyl-ACPNADP+ oxidoreductase | 12-methyl-3-oxo-tridecanoyl-ACP + H+ + NADPH ⇌ 12-methyl-3-hydroxy-tridecanoyl-ACP + NADP+ | cytosol | 1.1.1.100 | BAE66_RS00670 | -
Fatty-acyl-ACP synthase (n-C14:0ACP), reversed | acyl carrier protein + CO2 + H2O + Myristoyl-ACP (n-C14:0ACP) + 2 NADP+ → Dodecanoyl-ACP (n-C12:0ACP) + 3 H+ + Malonyl-[acyl-carrier protein] + 2 NADPH | cytosol | - | - | -
3-oxoacyl-[acyl-carrier-protein] synthase (n-C14:0) | Dodecanoyl-ACP (n-C12:0ACP) + H+ + Malonyl-[acyl-carrier protein] → 3-Oxotetradecanoyl-[acyl-carrier protein] + acyl carrier protein + CO2 | cytosol | 2.3.1.41 | (BAE66_RS00680 and BAE66_RS00660) or BAE66_RS08180 | -
3-oxoacyl-[acyl-carrier-protein] reductase (n-C14:0) | 3-Oxotetradecanoyl-[acyl-carrier protein] + H+ + NADPH ⇌ (R)-3-Hydroxytetradecanoyl-[acyl-carrier protein] + NADP+ | cytosol | 1.1.1.100 | BAE66_RS00670 | -
3-hydroxyacyl-[acyl-carrier-protein] dehydratase (n-C14:0) | (R)-3-Hydroxytetradecanoyl-[acyl-carrier protein] → H2O + trans-Tetradec-2-enoyl-[acyl-carrier protein] | cytosol | 4.2.1.59 | - | -
enoyl-[acyl-carrier-protein] reductase (NADH) (n-C14:0) | H+ + NADH + trans-Tetradec-2-enoyl-[acyl-carrier protein] → Myristoyl-ACP (n-C14:0ACP) + NAD+ | cytosol | 1.3.1.9 | BAE66_RS01965 | -
3-oxoacyl-[acyl-carrier-protein] synthase (n-C16:0) | H+ + Malonyl-[acyl-carrier protein] + Myristoyl-ACP (n-C14:0ACP) → 3-Oxohexadecanoyl-[acyl-carrier protein] + acyl carrier protein + CO2 | cytosol | 2.3.1.41 | (BAE66_RS00660 and BAE66_RS00680) or BAE66_RS08180 | -
3-oxoacyl-[acyl-carrier-protein] reductase (n-C16:0) | 3-Oxohexadecanoyl-[acyl-carrier protein] + H+ + NADPH ⇌ R-3-hydroxypalmitoyl-[acyl-carrier protein] + NADP+ | cytosol | 1.1.1.100 | BAE66_RS00670 | -
3-hydroxyacyl-[acyl-carrier-protein] dehydratase (n-C16:0) | R-3-hydroxypalmitoyl-[acyl-carrier protein] → H2O + trans-Hexadec-2-enoyl-[acyl-carrier protein] | cytosol | 4.2.1.59 | - | -
enoyl-[acyl-carrier-protein] reductase (NADH) (n-C16:0) | H+ + NADH + trans-Hexadec-2-enoyl-[acyl-carrier protein] → NAD+ + Palmitoyl-ACP (n-C16:0ACP) | cytosol | 1.3.1.9 | BAE66_RS01965 | -
3-oxoacyl-[acyl-carrier-protein] synthase (n-C18:0) | H+ + Malonyl-[acyl-carrier protein] + Palmitoyl-ACP (n-C16:0ACP) → 3-Oxooctadecanoyl-[acyl-carrier protein] + acyl carrier protein + CO2 | cytosol | 2.3.1.41 | BAE66_RS00660 and BAE66_RS00680 | -
3-oxoacyl-[acyl-carrier-protein] reductase (n-C18:0) | 3-Oxooctadecanoyl-[acyl-carrier protein] + H+ + NADPH ⇌ (R)-3-Hydroxyoctadecanoyl-[acyl-carrier protein] + NADP+ | cytosol | 1.1.1.100 | BAE66_RS00670 | -
3-hydroxyacyl-[acyl-carrier-protein] dehydratase (n-C18:0) | (R)-3-Hydroxyoctadecanoyl-[acyl-carrier protein] → H2O + trans-octadec-2-enoyl-[acyl-carrier protein] | cytosol | 4.2.1.59 | - | -
enoyl-[acyl-carrier-protein] reductase (NADH) (n-C18:0) | H+ + NADH + trans-octadec-2-enoyl-[acyl-carrier protein] → NAD+ + Octadecanoyl-ACP (n-C18:0ACP) | cytosol | 1.3.1.9 | BAE66_RS01965 | -
3-oxoacyl-[acyl-carrier-protein] synthase (n-C10:0) | H+ + Malonyl-[acyl-carrier protein] + Octanoyl-ACP (n-C8:0ACP) → 3-Oxodecanoyl-[acyl-carrier protein] + acyl carrier protein + CO2 | cytosol | 2.3.1.41 | (BAE66_RS00680 and BAE66_RS00660) or BAE66_RS08180 | -
3-oxoacyl-[acyl-carrier-protein] reductase (n-C10:0) | 3-Oxodecanoyl-[acyl-carrier protein] + H+ + NADPH ⇌ (R)-3-Hydroxydecanoyl-[acyl-carrier protein] + NADP+ | cytosol | 1.1.1.100 | BAE66_RS00670 | -
3-hydroxyacyl-[acyl-carrier-protein] dehydratase (n-C10:0) | (R)-3-Hydroxydecanoyl-[acyl-carrier protein] → H2O + trans-Dec-2-enoyl-[acyl-carrier protein] | cytosol | 4.2.1.59 | - | -
enoyl-[acyl-carrier-protein] reductase (NADH) (n-C10:0) | H+ + NADH + trans-Dec-2-enoyl-[acyl-carrier protein] → Decanoyl-ACP (n-C10:0ACP) + NAD+ | cytosol | 1.3.1.9 | BAE66_RS01965 | -
3-oxoacyl-[acyl-carrier-protein] synthase (n-C12:0) | Decanoyl-ACP (n-C10:0ACP) + H+ + Malonyl-[acyl-carrier protein] → 3-Oxododecanoyl-[acyl-carrier protein] + acyl carrier protein + CO2 | cytosol | 2.3.1.41 | (BAE66_RS00660 and BAE66_RS00680) or BAE66_RS08180 | -
3-oxoacyl-[acyl-carrier-protein] reductase (n-C12:0) | 3-Oxododecanoyl-[acyl-carrier protein] + H+ + NADPH ⇌ (R)-3-Hydroxydodecanoyl-[acyl-carrier protein] + NADP+ | cytosol | 1.1.1.100 | BAE66_RS00670 | -
3-hydroxyacyl-[acyl-carrier-protein] dehydratase (n-C12:0) | (R)-3-Hydroxydodecanoyl-[acyl-carrier protein] → H2O + trans-Dodec-2-enoyl-[acyl-carrier protein] | cytosol | 4.2.1.59 | - | -
enoyl-[acyl-carrier-protein] reductase (NADH) (n-C12:0) | H+ + NADH + trans-Dodec-2-enoyl-[acyl-carrier protein] → Dodecanoyl-ACP (n-C12:0ACP) + NAD+ | cytosol | 1.3.1.9 | BAE66_RS01965 | -
10-methyl-dodecanoyl-ACPmalonyl-[acyl-carrier-protein] C-acyltransferase (decarboxylating) | 10-methyl-dodecanoyl-ACP + H+ + Malonyl-[acyl-carrier protein] → 12-methyl-3-oxo-tetra-decanoyl-ACP + acyl carrier protein + CO2 | cytosol | 2.3.1.41 | BAE66_RS00660 and BAE66_RS00680 | -
12-methyl-3-oxo-tetra-decanoyl-ACPNADP+ oxidoreductase | 12-methyl-3-oxo-tetra-decanoyl-ACP + H+ + NADPH ⇌ 12-methyl-3-hydroxy-tetra-decanoyl-ACP + NADP+ | cytosol | 1.1.1.100 | BAE66_RS00670 | -
12-methyl-3-hydroxy-tetra-decanoyl-ACP hydro-lyase | 12-methyl-3-hydroxy-tetra-decanoyl-ACP → 12-methyl-trans-tetra-dec-2-enoyl-ACP + H2O | cytosol | 4.2.1.59 | - | -
12-methyl-trans-tetra-dec-2-enoyl-ACPNAD+ oxidoreductase (A-specific) | 12-methyl-trans-tetra-dec-2-enoyl-ACP + H+ + NADH → 12-methyl-tetra-decanoyl-ACP + NAD+ | cytosol | 1.3.1.9 | BAE66_RS01965 | -
12-methyl-tetra-decanoyl-ACPmalonyl-[acyl-carrier-protein] C-acyltransferase (decarboxylating) | 12-methyl-tetra-decanoyl-ACP + H+ + Malonyl-[acyl-carrier protein] → 14-methyl-3-oxo-hexa-decanoyl-ACP + acyl carrier protein + CO2 | cytosol | 2.3.1.41 | BAE66_RS00660 and BAE66_RS00680 | -
14-methyl-3-oxo-hexa-decanoyl-ACPNADP+ oxidoreductase | 14-methyl-3-oxo-hexa-decanoyl-ACP + H+ + NADPH ⇌ 14-methyl-3-hydroxy-hexa-decanoyl-ACP + NADP+ | cytosol | 1.1.1.100 | BAE66_RS00670 | -
14-methyl-3-hydroxy-hexa-decanoyl-ACP hydro-lyase | 14-methyl-3-hydroxy-hexa-decanoyl-ACP → 14-methyl-trans-hexa-dec-2-enoyl-ACP + H2O | cytosol | 4.2.1.59 | - | -
14-methyl-trans-hexa-dec-2-enoyl-ACPNAD+ oxidoreductase (A-specific) | 14-methyl-trans-hexa-dec-2-enoyl-ACP + H+ + NADH → 14-methyl-hexa-decanoyl-ACP + NAD+ | cytosol | 1.3.1.9 | BAE66_RS01965 | -
11-methyl-dodecanoyl-ACPmalonyl-[acyl-carrier-protein] C-acyltransferase (decarboxylating) | 11-methyl-dodecanoyl-ACP + H+ + Malonyl-[acyl-carrier protein] → 13-methyl-3-oxo-tetra-decanoyl-ACP + acyl carrier protein + CO2 | cytosol | 2.3.1.41 | BAE66_RS00680 and BAE66_RS00660 | -
13-methyl-3-oxo-tetra-decanoyl-ACPNADP+ oxidoreductase | 13-methyl-3-oxo-tetra-decanoyl-ACP + H+ + NADPH ⇌ 13-methyl-3-hydroxy-tetra-decanoyl-ACP + NADP+ | cytosol | 1.1.1.100 | BAE66_RS00670 | -
13-methyl-3-hydroxy-tetra-decanoyl-ACP hydro-lyase | 13-methyl-3-hydroxy-tetra-decanoyl-ACP → 13-methyl-trans-tetra-dec-2-enoyl-ACP + H2O | cytosol | 4.2.1.59 | - | -
13-methyl-trans-tetra-dec-2-enoyl-ACPNAD+ oxidoreductase (A-specific) | 13-methyl-trans-tetra-dec-2-enoyl-ACP + H+ + NADH → 13-methyl-tetra-decanoyl-ACP + NAD+ | cytosol | 1.3.1.9 | BAE66_RS01965 | -
13-methyl-tetra-decanoyl-ACPmalonyl-[acyl-carrier-protein] C-acyltransferase (decarboxylating) | 13-methyl-tetra-decanoyl-ACP + H+ + Malonyl-[acyl-carrier protein] → 15-methyl-3-oxo-hexa-decanoyl-ACP + acyl carrier protein + CO2 | cytosol | 2.3.1.41 | BAE66_RS00660 and BAE66_RS00680 | -
15-methyl-3-oxo-hexa-decanoyl-ACPNADP+ oxidoreductase | 15-methyl-3-oxo-hexa-decanoyl-ACP + H+ + NADPH ⇌ 15-methyl-3-hydroxy-hexa-decanoyl-ACP + NADP+ | cytosol | 1.1.1.100 | BAE66_RS00670 | -
15-methyl-3-hydroxy-hexa-decanoyl-ACP hydro-lyase | 15-methyl-3-hydroxy-hexa-decanoyl-ACP → 15-methyl-trans-hexa-dec-2-enoyl-ACP + H2O | cytosol | 4.2.1.59 | - | -
15-methyl-trans-hexa-dec-2-enoyl-ACPNAD+ oxidoreductase (A-specific) | 15-methyl-trans-hexa-dec-2-enoyl-ACP + H+ + NADH → 15-methyl-hexa-decanoyl-ACP + NAD+ | cytosol | 1.3.1.9 | BAE66_RS01965 | -
12-methyl-tridecanoyl-ACPmalonyl-[acyl-carrier-protein] C-acyltransferase (decarboxylating) | 12-methyl-tridecanoyl-ACP + H+ + Malonyl-[acyl-carrier protein] → 14-methyl-3-oxo-pentadecanoyl-ACP + acyl carrier protein + CO2 | cytosol | 2.3.1.41 | BAE66_RS00660 and BAE66_RS00680 | -
14-methyl-3-oxo-pentadecanoyl-ACPNADP+ oxidoreductase | 14-methyl-3-oxo-pentadecanoyl-ACP + H+ + NADPH ⇌ 14-methyl-3-hydroxy-pentadecanoyl-ACP + NADP+ | cytosol | 1.1.1.100 | BAE66_RS00670 | -
2-methylpropionyl-ACPmalonyl-[acyl-carrier-protein] C-acyltransferase (decarboxylating) | 2-methylpropionyl-ACP,isobutyryl-ACP + H+ + Malonyl-[acyl-carrier protein] → 4-methyl-3-oxo-pentanoyl-ACP + acyl carrier protein + CO2 | cytosol | 2.3.1.41 | BAE66_RS00660 and BAE66_RS00680 | -
4-methyl-3-oxo-pentanoyl-ACPNADP+ oxidoreductase | 4-methyl-3-oxo-pentanoyl-ACP + H+ + NADPH ⇌ 4-methyl-3-hydroxy-pentanoyl-ACP + NADP+ | cytosol | 1.1.1.100 | BAE66_RS00670 | -
3-methylbutanoyl-ACPmalonyl-[acyl-carrier-protein] C-acyltransferase (decarboxylating) | 3-methylbutanoyl-ACP,isovaleryl-ACP + H+ + Malonyl-[acyl-carrier protein] → 5-methyl-3-oxo-hexanoyl-ACP + acyl carrier protein + CO2 | cytosol | 2.3.1.41 | BAE66_RS00660 and BAE66_RS00680 | -
5-methyl-3-oxo-hexanoyl-ACPNADP+ oxidoreductase | 5-methyl-3-oxo-hexanoyl-ACP + H+ + NADPH ⇌ 5-methyl-3-hydroxy-hexanoyl-ACP + NADP+ | cytosol | 1.1.1.100 | BAE66_RS00670 | -
5-methyl-3-hydroxy-hexanoyl-ACP hydro-lyase | 5-methyl-3-hydroxy-hexanoyl-ACP → 5-methyl-trans-hex-2-enoyl-ACP + H2O | cytosol | 4.2.1.59 | - | -
5-methyl-trans-hex-2-enoyl-ACPNAD+ oxidoreductase (A-specific) | 5-methyl-trans-hex-2-enoyl-ACP + H+ + NADH → 5-methyl-hexanoyl-ACP + NAD+ | cytosol | 1.3.1.9 | BAE66_RS01965 | -
5-methyl-hexanoyl-ACPmalonyl-[acyl-carrier-protein] C-acyltransferase (decarboxylating) | 5-methyl-hexanoyl-ACP + H+ + Malonyl-[acyl-carrier protein] → 7-methyl-3-oxo-octanoyl-ACP + acyl carrier protein + CO2 | cytosol | 2.3.1.41 | BAE66_RS00660 and BAE66_RS00680 | -
7-methyl-3-oxo-octanoyl-ACPNADP+ oxidoreductase | 7-methyl-3-oxo-octanoyl-ACP + H+ + NADPH ⇌ 7-methyl-3-hydroxy-octanoyl-ACP + NADP+ | cytosol | 1.1.1.100 | BAE66_RS00670 | -
7-methyl-3-hydroxy-octanoyl-ACP hydro-lyase | 7-methyl-3-hydroxy-octanoyl-ACP → 7-methyl-trans-oct-2-enoyl-ACP + H2O | cytosol | 4.2.1.59 | - | -
7-methyl-trans-oct-2-enoyl-ACPNAD+ oxidoreductase (A-specific) | 7-methyl-trans-oct-2-enoyl-ACP + H+ + NADH → 7-methyl-octanoyl-ACP + NAD+ | cytosol | 1.3.1.9 | BAE66_RS01965 | -
7-methyl-octanoyl-ACPmalonyl-[acyl-carrier-protein] C-acyltransferase (decarboxylating) | 7-methyl-octanoyl-ACP + H+ + Malonyl-[acyl-carrier protein] → 9-methyl-3-oxo-decanoyl-ACP + acyl carrier protein + CO2 | cytosol | 2.3.1.41 | BAE66_RS00680 and BAE66_RS00660 | -
9-methyl-3-oxo-decanoyl-ACPNADP+ oxidoreductase | 9-methyl-3-oxo-decanoyl-ACP + H+ + NADPH ⇌ 9-methyl-3-hydroxy-decanoyl-ACP + NADP+ | cytosol | 1.1.1.100 | BAE66_RS00670 | -
9-methyl-3-hydroxy-decanoyl-ACP hydro-lyase | 9-methyl-3-hydroxy-decanoyl-ACP → 9-methyl-trans-dec-2-enoyl-ACP + H2O | cytosol | 4.2.1.59 | - | -
9-methyl-trans-dec-2-enoyl-ACPNAD+ oxidoreductase (A-specific) | 9-methyl-trans-dec-2-enoyl-ACP + H+ + NADH → 9-methyl-decanoyl-ACP + NAD+ | cytosol | 1.3.1.9 | BAE66_RS01965 | -
9-methyl-decanoyl-ACPmalonyl-[acyl-carrier-protein] C-acyltransferase (decarboxylating) | 9-methyl-decanoyl-ACP + H+ + Malonyl-[acyl-carrier protein] → 11-methyl-3-oxo-dodecanoyl-ACP + acyl carrier protein + CO2 | cytosol | 2.3.1.41 | BAE66_RS00680 and BAE66_RS00660 | -
11-methyl-3-oxo-dodecanoyl-ACPNADP+ oxidoreductase | 11-methyl-3-oxo-dodecanoyl-ACP + H+ + NADPH ⇌ 11-methyl-3-hydroxy-dodecanoyl-ACP + NADP+ | cytosol | 1.1.1.100 | BAE66_RS00670 | -
11-methyl-3-hydroxy-dodecanoyl-ACP hydro-lyase | 11-methyl-3-hydroxy-dodecanoyl-ACP → 11-methyl-trans-dodec-2-enoyl-ACP + H2O | cytosol | 4.2.1.59 | - | -
11-methyl-trans-dodec-2-enoyl-ACPNAD+ oxidoreductase (A-specific) | 11-methyl-trans-dodec-2-enoyl-ACP + H+ + NADH → 11-methyl-dodecanoyl-ACP + NAD+ | cytosol | 1.3.1.9 | BAE66_RS01965 | -
4-methyl-3-oxo-hexanoyl-ACPmalonyl-[acyl-carrier-protein] C-acyltransferase (decarboxylating) | 2-methylbutanoyl-ACP,2-methylbutyryl-ACP + H+ + Malonyl-[acyl-carrier protein] → 4-methyl-3-oxo-hexanoyl-ACP + acyl carrier protein + CO2 | cytosol | 2.3.1.41 | BAE66_RS00660 and BAE66_RS00680 | -
4-methyl-3-oxo-hexanoyl-ACPNADP+ oxidoreductase | 4-methyl-3-oxo-hexanoyl-ACP + H+ + NADPH ⇌ 4-methyl-3-hydroxy-hexanoyl-ACP + NADP+ | cytosol | 1.1.1.100 | BAE66_RS00670 | -
4-methyl-3-hydroxy-hexanoyl-ACP hydro-lyase | 4-methyl-3-hydroxy-hexanoyl-ACP → 4-methyl-trans-hex-2-enoyl-ACP + H2O | cytosol | 4.2.1.59 | - | -
4-methyl-trans-hex-2-enoyl-ACPNAD+ oxidoreductase (A-specific) | 4-methyl-trans-hex-2-enoyl-ACP + H+ + NADH → 4-methyl-hexanoyl-ACP + NAD+ | cytosol | 1.3.1.9 | BAE66_RS01965 | -
4-methyl-hexanoyl-ACPmalonyl-[acyl-carrier-protein] C-acyltransferase (decarboxylating) | 4-methyl-hexanoyl-ACP + H+ + Malonyl-[acyl-carrier protein] → 6-methyl-3-oxo-octanoyl-ACP + acyl carrier protein + CO2 | cytosol | 2.3.1.41 | BAE66_RS00680 and BAE66_RS00660 | -
6-methyl-3-oxo-octanoyl-ACPNADP+ oxidoreductase | 6-methyl-3-oxo-octanoyl-ACP + H+ + NADPH ⇌ 6-methyl-3-hydroxy-octanoyl-ACP + NADP+ | cytosol | 1.1.1.100 | BAE66_RS00670 | -
6-methyl-3-hydroxy-octanoyl-ACP hydro-lyase | 6-methyl-3-hydroxy-octanoyl-ACP → 6-methyl-trans-oct-2-enoyl-ACP + H2O | cytosol | 4.2.1.59 | - | -
6-methyl-trans-oct-2-enoyl-ACPNAD+ oxidoreductase (A-specific) | 6-methyl-trans-oct-2-enoyl-ACP + H+ + NADH → 6-methyl-octanoyl-ACP + NAD+ | cytosol | 1.3.1.9 | BAE66_RS01965 | -
6-methyl-octanoyl-ACPmalonyl-[acyl-carrier-protein] C-acyltransferase (decarboxylating) | 6-methyl-octanoyl-ACP + H+ + Malonyl-[acyl-carrier protein] → 8-methyl-3-oxo-decanoyl-ACP + acyl carrier protein + CO2 | cytosol | 2.3.1.41 | BAE66_RS00680 and BAE66_RS00660 | -
8-methyl-3-oxo-decanoyl-ACPNADP+ oxidoreductase | 8-methyl-3-oxo-decanoyl-ACP + H+ + NADPH ⇌ 8-methyl-3-hydroxy-decanoyl-ACP + NADP+ | cytosol | 1.1.1.100 | BAE66_RS00670 | -
8-methyl-3-hydroxy-decanoyl-ACP hydro-lyase | 8-methyl-3-hydroxy-decanoyl-ACP → 8-methyl-trans-dec-2-enoyl-ACP + H2O | cytosol | 4.2.1.59 | - | -
8-methyl-trans-dec-2-enoyl-ACPNAD+ oxidoreductase (A-specific) | 8-methyl-trans-dec-2-enoyl-ACP + H+ + NADH → 8-methyl-decanoyl-ACP + NAD+ | cytosol | 1.3.1.9 | BAE66_RS01965 | -
8-methyl-decanoyl-ACPmalonyl-[acyl-carrier-protein] C-acyltransferase (decarboxylating) | 8-methyl-decanoyl-ACP + H+ + Malonyl-[acyl-carrier protein] → 10-methyl-3-oxo-dodecanoyl-ACP + acyl carrier protein + CO2 | cytosol | 2.3.1.41 | BAE66_RS00660 and BAE66_RS00680 | -
10-methyl-3-oxo-dodecanoyl-ACPNADP+ oxidoreductase | 10-methyl-3-oxo-dodecanoyl-ACP + H+ + NADPH ⇌ 10-methyl-3-hydroxy-dodecanoyl-ACP + NADP+ | cytosol | 1.1.1.100 | BAE66_RS00670 | -
10-methyl-3-hydroxy-dodecanoyl-ACP hydro-lyase | 10-methyl-3-hydroxy-dodecanoyl-ACP → 10-methyl-trans-dodec-2-enoyl-ACP + H2O | cytosol | 4.2.1.59 | - | -
10-methyl-trans-dodec-2-enoyl-ACPNAD+ oxidoreductase (A-specific) | 10-methyl-trans-dodec-2-enoyl-ACP + H+ + NADH → 10-methyl-dodecanoyl-ACP + NAD+ | cytosol | 1.3.1.9 | BAE66_RS01965 | -
4-methyl-pentanoyl-ACPmalonyl-[acyl-carrier-protein] C-acyltransferase (decarboxylating) | 4-methyl-pentanoyl-ACP + H+ + Malonyl-[acyl-carrier protein] → 6-methyl-3-oxo-heptanoyl-ACP + acyl carrier protein + CO2 | cytosol | 2.3.1.41 | BAE66_RS00660 and BAE66_RS00680 | -
6-methyl-3-oxo-heptanoyl-ACPNADP+ oxidoreductase | 6-methyl-3-oxo-heptanoyl-ACP + H+ + NADPH ⇌ 6-methyl-3-hydroxy-heptanoyl-ACP + NADP+ | cytosol | 1.1.1.100 | BAE66_RS00670 | -
3-oxoacyl-[acyl-carrier-protein] synthase (n-C6:0) | Butyryl-ACP (n-C4:0ACP) + H+ + Malonyl-[acyl-carrier protein] → 3-Oxohexanoyl-[acyl-carrier protein] + acyl carrier protein + CO2 | cytosol | 2.3.1.41 | (BAE66_RS00660 and BAE66_RS00680) or BAE66_RS08180 | -
3-oxoacyl-[acyl-carrier-protein] reductase (n-C6:0) | 3-Oxohexanoyl-[acyl-carrier protein] + H+ + NADPH ⇌ (R)-3-Hydroxyhexanoyl-[acyl-carrier protein] + NADP+ | cytosol | 1.1.1.100 | BAE66_RS00670 | -
3-hydroxyacyl-[acyl-carrier-protein] dehydratase (n-C6:0) | (R)-3-Hydroxyhexanoyl-[acyl-carrier protein] → H2O + trans-Hex-2-enoyl-[acyl-carrier protein] | cytosol | 4.2.1.59 | - | -
enoyl-[acyl-carrier-protein] reductase (NADH) (n-C6:0) | H+ + NADH + trans-Hex-2-enoyl-[acyl-carrier protein] → Hexanoyl-ACP (n-C6:0ACP) + NAD+ | cytosol | 1.3.1.9 | BAE66_RS01965 | -
3-oxoacyl-[acyl-carrier-protein] synthase (n-C8:0) | H+ + Hexanoyl-ACP (n-C6:0ACP) + Malonyl-[acyl-carrier protein] → 3-Oxooctanoyl-[acyl-carrier protein] + acyl carrier protein + CO2 | cytosol | 2.3.1.41 | (BAE66_RS00660 and BAE66_RS00680) or BAE66_RS08180 | -
3-oxoacyl-[acyl-carrier-protein] reductase (n-C8:0) | 3-Oxooctanoyl-[acyl-carrier protein] + H+ + NADPH ⇌ (R)-3-Hydroxyoctanoyl-[acyl-carrier protein] + NADP+ | cytosol | 1.1.1.100 | BAE66_RS00670 | -
3-hydroxyacyl-[acyl-carrier-protein] dehydratase (n-C8:0) | (R)-3-Hydroxyoctanoyl-[acyl-carrier protein] → H2O + trans-Oct-2-enoyl-[acyl-carrier protein] | cytosol | 4.2.1.59 | - | -
enoyl-[acyl-carrier-protein] reductase (NADH) (n-C8:0) | H+ + NADH + trans-Oct-2-enoyl-[acyl-carrier protein] → NAD+ + Octanoyl-ACP (n-C8:0ACP) | cytosol | 1.3.1.9 | BAE66_RS01965 | -
6-methyl-heptanoyl-ACPmalonyl-[acyl-carrier-protein] C-acyltransferase (decarboxylating) | 6-methyl-heptanoyl-ACP + H+ + Malonyl-[acyl-carrier protein] → 8-methyl-3-oxo-nonanoyl-ACP + acyl carrier protein + CO2 | cytosol | 2.3.1.41 | BAE66_RS00660 and BAE66_RS00680 | -
8-methyl-3-oxo-nonanoyl-ACPNADP+ oxidoreductase | 8-methyl-3-oxo-nonanoyl-ACP + H+ + NADPH ⇌ 8-methyl-3-hydroxy-nonanoyl-ACP + NADP+ | cytosol | 1.1.1.100 | BAE66_RS00670 | -
8-methyl-nonanoyl-ACPmalonyl-[acyl-carrier-protein] C-acyltransferase (decarboxylating) | 8-methyl-nonanoyl-ACP + H+ + Malonyl-[acyl-carrier protein] → 10-methyl-3-oxo-undecanoyl-ACP + acyl carrier protein + CO2 | cytosol | 2.3.1.41 | BAE66_RS00660 and BAE66_RS00680 | -
10-methyl-3-oxo-undecanoyl-ACPNADP+ oxidoreductase | 10-methyl-3-oxo-undecanoyl-ACP + H+ + NADPH ⇌ 10-methyl-3-hydroxy-undecanoyl-ACP + NADP+ | cytosol | 1.1.1.100 | BAE66_RS00670 | -
beta-ketoacyl-ACP synthase | Acetyl-ACP + H+ + Malonyl-[acyl-carrier protein] → acyl carrier protein + Acetoacetyl-ACP + CO2 | cytosol | 2.3.1.41 | (BAE66_RS00680 and BAE66_RS00660) or BAE66_RS08180 | -
3-oxoacyl-[acyl-carrier-protein] reductase (n-C4:0) | Acetoacetyl-ACP + H+ + NADPH ⇌ (3R)-3-Hydroxyacyl-[acyl-carrier protein] + NADP+ | cytosol | 1.1.1.100 | BAE66_RS00670 | -
3-hydroxyacyl-[acyl-carrier-protein] dehydratase (n-C4:0) | (3R)-3-Hydroxyacyl-[acyl-carrier protein] → But-2-enoyl-[acyl-carrier protein] + H2O | cytosol | 4.2.1.59 | - | -
enoyl-[acyl-carrier-protein] reductase (NADH) (n-C4:0) | But-2-enoyl-[acyl-carrier protein] + H+ + NADH → Butyryl-ACP (n-C4:0ACP) + NAD+ | cytosol | 1.3.1.9 | BAE66_RS01965 | -
12-methyl-trans-tridec-2-enoyl-ACPNAD+ oxidoreductase (A-specific) | 12-methyl-trans-tridec-2-enoyl-ACP + H+ + NADH → 12-methyl-tridecanoyl-ACP + NAD+ | cytosol | 1.3.1.9 | BAE66_RS01965 | -
14-methyl-trans-pentadec-2-enoyl-ACPNAD+ oxidoreductase (A-specific) | 14-methyl-trans-pentadec-2-enoyl-ACP + H+ + NADH → 14-methyl-pentadecanoyl-ACP + NAD+ | cytosol | 1.3.1.9 | BAE66_RS01965 | -
4-methyl-trans-pent-2-enoyl-ACPNAD+ oxidoreductase (A-specific) | 4-methyl-trans-pent-2-enoyl-ACP + H+ + NADH → 4-methyl-pentanoyl-ACP + NAD+ | cytosol | 1.3.1.9 | BAE66_RS01965 | -
6-methyl-trans-hept-2-enoyl-ACPNAD+ oxidoreductase (A-specific) | 6-methyl-trans-hept-2-enoyl-ACP + H+ + NADH → 6-methyl-heptanoyl-ACP + NAD+ | cytosol | 1.3.1.9 | BAE66_RS01965 | -
8-methyl-trans-non-2-enoyl-ACPNAD+ oxidoreductase (A-specific) | 8-methyl-trans-non-2-enoyl-ACP + H+ + NADH → 8-methyl-nonanoyl-ACP + NAD+ | cytosol | 1.3.1.9 | BAE66_RS01965 | -
3-hydroxyacyl-CoA dehydratase (3-hydroxyisobutyryl-CoA) | 2-Methylprop-2-enoyl-CoA + H2O → (S)-3-Hydroxyisobutyryl-CoA | cytosol | 4.2.1.17 | BAE66_RS17070 or BAE66_RS08270 | -
2-Methylprop-2-enoyl-CoA (2-Methylbut-2-enoyl-CoA) | 2-methylcrotonoyl-CoA(4-) + H2O ⇌ (2S,3S)-3-hydroxy-2-methylbutanoyl-CoA(4-) | cytosol | 4.2.1.17 | BAE66_RS08270 or BAE66_RS17070 | -
3-hydroxyacyl-CoA dehydrogenase (2-Methylacetoacetyl-CoA) | (2S,3S)-3-hydroxy-2-methylbutanoyl-CoA(4-) + NAD+ ⇌ 2-methylacetoacetyl-CoA(4-) + H+ + NADH | cytosol | 1.1.1.35 | ((BAE66_RS08270 or BAE66_RS17070) and unknown gene) or (BAE66_RS08270 or BAE66_RS17070) | -
Fatty-Acid- Coenzyme A Ligase (Tetradecanoate) | ATP + CoA + tetradecanoate (n-C14:0) → AMP + Diphosphate + Tetradecanoyl-CoA (n-C14:0CoA) | cytosol | 6.2.1.3 | WP_001295492.1 or BAE66_RS05000 | -
C160 Fatty Acid Activation | ATP + CoA + Hexadecanoate (n-C16:0) → AMP + Palmitoyl-CoA (n-C16:0CoA) + Diphosphate | cytosol | 6.2.1.3 | WP_001295492.1 or BAE66_RS05000 | -
Fatty-Acid- Coenzyme A Ligase (Hexadecenoate) | ATP + CoA + Hexadecenoate (n-C16:1) ⇌ AMP + Hexadecenoyl-CoA (n-C16:1CoA) + Diphosphate | cytosol | - | BAE66_RS05000 or WP_001295492.1 | -
C180 Fatty Acid Activation | ATP + CoA + octadecanoate (n-C18:0) → AMP + Diphosphate + Stearoyl-CoA (n-C18:0CoA) | cytosol | 6.2.1.3 | WP_001295492.1 or BAE66_RS05000 | -
C181 Fatty Acid Activation | ATP + CoA + octadecenoate (n-C18:1) → AMP + Octadecenoyl-CoA (n-C18:1CoA) + Diphosphate | cytosol | 6.2.1.3 | WP_001295492.1 or BAE66_RS05000 | -
fatty-acid--CoA ligase (ANTEISO15) | ATP + CoA + Fatty acid (Anteiso-C15:0) ⇌ fa4coa,Anteiso-C15:0 CoA Anteisopentadecanoyl-CoA + AMP + Diphosphate | cytosol | 6.2.1.3 | WP_001295492.1 or BAE66_RS05000 | -
fatty-acid--CoA ligase (ANTEISO17) | ATP + CoA + Fatty acid (Anteiso-C17:0) ⇌ fa12coa,Anteiso-C17:0 CoA Anteisoheptadecanoyl-CoA + AMP + Diphosphate | cytosol | 6.2.1.3 | WP_001295492.1 or BAE66_RS05000 | -
fatty-acid--CoA ligase (ISO14) | ATP + CoA + Fatty acid (Iso-C14:0) ⇌ AMP + fa1coa,Iso-C14:0 CoA Isotetradecanoyl-CoA + Diphosphate | cytosol | 6.2.1.3 | BAE66_RS05000 or WP_001295492.1 | -
fatty-acid--CoA ligase (ISO15) | ATP + CoA + Fatty acid (Iso-C15:0) ⇌ AMP + fa3coa,Iso-C15:0 CoA Isopentadecanoyl-CoA + Diphosphate | cytosol | 6.2.1.3 | WP_001295492.1 or BAE66_RS05000 | -
fatty-acid--CoA ligase (ISO16) | ATP + CoA + Fatty acid (iso-C16:0) ⇌ AMP + fa6coa,Iso-C16:0 CoA Isohexadecanoyl-CoA + Diphosphate | cytosol | 6.2.1.3 | WP_001295492.1 or BAE66_RS05000 | -
fatty-acid--CoA ligase (ISO17) | ATP + CoA + Fatty acid (Iso-C17:0) ⇌ AMP + fa11coa, Iso-C17:0 CoA Isoheptadecanoyl-CoA + Diphosphate | cytosol | 6.2.1.3 | WP_001295492.1 or BAE66_RS05000 | -
3-hydroxyacyl-CoA dehydrogenase (acetoacetyl-CoA) | Acetoacetyl-CoA + H+ + NADH ⇌ (S)-3-hydroxybutanoyl-CoA(4-) + NAD+ | cytosol | 1.1.1.35 | ((BAE66_RS08270 or BAE66_RS17070) and unknown gene) or (BAE66_RS08270 or BAE66_RS17070) | -
3-hydroxyacyl-CoA dehydratase (3-hydroxybutanoyl-CoA) | (S)-3-hydroxybutanoyl-CoA(4-) ⇌ crotonoyl-CoA(4-) + H2O | cytosol | 4.2.1.17 | BAE66_RS08270 or BAE66_RS17070 | -
3-hydroxyacyl-CoA dehydrogenase (3-oxohexanoyl-CoA) | 3-Oxohexanoyl-CoA + H+ + NADH ⇌ (S)-3-Hydroxyhexanoyl-CoA + NAD+ | cytosol | 1.1.1.35 | ((BAE66_RS08270 or BAE66_RS17070) and unknown gene) or (BAE66_RS08270 or BAE66_RS17070) | -
3-hydroxyacyl-CoA dehydrogenase (3-oxooctanoyl-CoA) | 3-Oxooctanoyl-CoA + H+ + NADH ⇌ (S)-3-Hydroxyoctanoyl-CoA + NAD+ | cytosol | 1.1.1.35 | ((BAE66_RS08270 or BAE66_RS17070) and unknown gene) or (BAE66_RS08270 or BAE66_RS17070) | -
3-hydroxyacyl-CoA dehydratase (3-hydroxyoctanoyl-CoA) | (S)-3-Hydroxyoctanoyl-CoA ⇌ H2O + trans-Oct-2-enoyl-CoA | cytosol | 4.2.1.17 | BAE66_RS17070 or BAE66_RS08270 | -
3-hydroxyacyl-CoA dehydrogenase (3-oxodecanoyl-CoA) | 3-Oxodecanoyl-CoA + H+ + NADH ⇌ (S)-3-Hydroxydecanoyl-CoA + NAD+ | cytosol | 1.1.1.35 | (unknown gene and (BAE66_RS17070 or BAE66_RS08270)) or (BAE66_RS17070 or BAE66_RS08270) | -
3-hydroxyacyl-CoA dehydratase (3-hydroxydecanoyl-CoA) | (S)-3-Hydroxydecanoyl-CoA ⇌ trans-Dec-2-enoyl-CoA + H2O | cytosol | 4.2.1.17 | BAE66_RS17070 or BAE66_RS08270 | -
3-hydroxyacyl-CoA dehydrogenase (3-oxododecanoyl-CoA) | 3-Oxododecanoyl-CoA + H+ + NADH ⇌ (S)-3-Hydroxydodecanoyl-CoA + NAD+ | cytosol | 1.1.1.35 | (unknown gene and (BAE66_RS08270 or BAE66_RS17070)) or (BAE66_RS17070 or BAE66_RS08270) | -
3-hydroxyacyl-CoA dehydratase (3-hydroxydodecanoyl-CoA) | (S)-3-Hydroxydodecanoyl-CoA ⇌ trans-Dodec-2-enoyl-CoA + H2O | cytosol | 4.2.1.17 | BAE66_RS08270 or BAE66_RS17070 | -
3-hydroxyacyl-CoA dehydrogenase (3-oxotetradecanoyl-CoA) | 3-Oxotetradecanoyl-CoA + H+ + NADH ⇌ (S)-3-Hydroxytetradecanoyl-CoA + NAD+ | cytosol | 1.1.1.35 | (unknown gene and (BAE66_RS08270 or BAE66_RS17070)) or (BAE66_RS08270 or BAE66_RS17070) | -
3-hydroxyacyl-CoA dehydratase (3-hydroxytetradecanoyl-CoA) | (S)-3-Hydroxytetradecanoyl-CoA ⇌ H2O + trans-Tetradec-2-enoyl-CoA | cytosol | 4.2.1.17 | BAE66_RS08270 or BAE66_RS17070 | -
3-hydroxyacyl-CoA dehydrogenase (3-oxohexadecanoyl-CoA) | 3-oxopalmitoyl-CoA(4-) + H+ + NADH ⇌ (S)-3-Hydroxyhexadecanoyl-CoA + NAD+ | cytosol | 1.1.1.35 | ((BAE66_RS17070 or BAE66_RS08270) and unknown gene) or (BAE66_RS17070 or BAE66_RS08270) | -
3-hydroxyacyl-CoA dehydratase (3-hydroxyhexadecanoyl-CoA) | (S)-3-Hydroxyhexadecanoyl-CoA ⇌ H2O + trans-Hexadec-2-enoyl-CoA | cytosol | 4.2.1.17 | BAE66_RS17070 or BAE66_RS08270 | -
3-hydroxyadipyl-CoA dehydrogenase (NADH) | (3S)-3-Hydroxyadipyl-CoA + NAD+ → H+ + NADH + 3-Oxoadipyl-CoA | cytosol | 1.1.1.35 | ((BAE66_RS17070 or BAE66_RS08270) and unknown gene) or (BAE66_RS17070 or BAE66_RS08270) | -
Palmitoyl Coenzyme A Hydrolase | docosanoylcoa + H2O ⇌ CoA + Behenic acid + H+ | cytosol | - | BAE66_RS22325 or BAE66_RS07360 | -
Palmitoyl Coenzyme A Hydrolase | H2O + tetracosanoyl-CoA (n-C24:0CoA) ⇌ CoA + H+ + lignocerate | cytosol | 3.1.2.2 | BAE66_RS22325 or BAE66_RS07360 | -
RE3237 | H2O + nervonyl coenzyme A ⇌ CoA + H+ + nervonate | cytosol | - | BAE66_RS22325 or BAE66_RS07360 | -
RE3238 | 11-cis-eicosenoyl-CoA + H2O ⇌ Eicosenoic acid + CoA + H+ | cytosol | - | BAE66_RS22325 or BAE66_RS07360 | -
RE3239 | cis-13-docosenoyl-CoA + H2O ⇌ CoA + docosenoic acid (C22:1) + H+ | cytosol | - | BAE66_RS22325 or BAE66_RS07360 | -